856.21 (emmamglass/PATHGENN), a genome-scale metabolic model of Fusobacterium varium: subsystems with one or two reactions
The model file names no subsystems; reactions are grouped by the subsystem or pathway that their identifiers have in BiGG, VMH, KEGG or MetaCyc, so a group may be only a fragment of its pathway.
Gene identifiers with a prefix, such as app:CAP2UW1_4334, appear to be sequence matches in KEGG and can belong to other species.

cyanate degradation
- H2CO3 + H+ <=> H2O + CO2 in the cytosol. Carbonic acid hydro-lyase (EC 4.2.1.1), encoded by app:CAP2UW1_4334 or fva:FV113G1_20740.

Arachidonic acid metabolism
- 2 GSH + 15(S)-HPETE => Oxidized glutathione + 15(S)-HETE + H2O in the cytosol. Glutathione: 15-HPETE oxidoreductase (EC 1.11.1.9), encoded by faa:HMPREF0389_01233 or ful:C4N20_07245.
- 5(S)-HPETE + 2 GSH => 5-HETE + H2O + Oxidized glutathione in the cytosol. Glutathione: 5-HPETE oxidoreductase (EC 1.11.1.9), encoded by faa:HMPREF0389_01233 or ful:C4N20_07245.

Biosynthesis of vancomycin group antibiotics
- Pyridoxamine phosphate + dTDP 1-ester with (6R)-5,6-dihydro-4-hydroxy-6-methyl-5-oxo-2H-pyran <=> Pyridoxal phosphate + dTDP-3-amino-2,3,6-trideoxy-D-threo-hexopyranos-4-ulose in the cytosol. rxn04480, encoded by bgz:XH91_11590.
- (S)-4-Hydroxymandelate + FMN <=> 4-Hydroxybenzoylformate + FMNH2 in the cytosol. rxn04482, encoded by fva:FV113G1_10750.

Polyketide sugar unit biosynthesis
- dTDP-3-oxo-4,6-dideoxy-D-glucose + L-Glutamate <=> dTDP-3-amino-3,4,6-trideoxy-D-glucose + 2-Oxoglutarate in the cytosol. Dtdp-3-Amino-3,4,6-Trideoxy-D-Glucose:2-Oxoglutarate Aminotransferase (EC 2.6.1.-), encoded by bgz:XH91_11590.
- dTDP-3-amino-3,4,6-trideoxy-alpha-D-glucose + 2 S-Adenosyl-L-methionine => dTDP-alpha-D-desosamine + 2 S-Adenosyl-homocysteine + 2 H+ in the cytosol. S-Adenosyl-L-Methionine:Dtdp-3-Amino-3,4,6-Trideoxy-Alpha-D-Glucopyranose 3-N,N-Dimethyltransferase (EC 2.1.1.234), encoded by ahg:AHOG_15450.

citrate lyase activation
- Dephospho-CoA + ATP <=> 2'-(5''-triphosphoribosyl)-3'-dephospho-CoA + Adenine in the cytosol. Atp:3'-Dephospho-Coa 5-Triphosphoribosyltransferase (EC 2.4.2.52, 2.7.8.25), encoded by auh:AWM75_07060 or fva:FV113G1_07070.

superpathway of (Kdo)2-lipid A biosynthesis
- D-Ribulose5-phosphate <=> D-Arabinose5-phosphate in the cytosol. D-Arabinose-5-Phosphate Aldose-Ketose-Isomerase (EC 5.3.1.13), encoded by poa:CW731_03395 or fva:FV113G1_32520.

Sphingolipid metabolism
- Sulfatide + H2O <=> Cerebroside + Sulfate + H+ in the cytosol. Sulfatide sulfohydrolase (EC 3.1.6.1, 3.1.6.8), encoded by vir:X953_15095 or bhy:BHWA1_00429 or ffa:FFWV33_15125 or bip:Bint_1411 or pbas:SMSP2_01427 or pbk:Back11_42790 or paej:H70737_17455.
- 5-acetamido-3,5-dideoxy-D-glycero-beta-D-galacto-non-2-ulopyranosonate + Cerebroside <=> GM4 + H2O in the cytosol. Acylneuraminyl hydrolase (EC 3.2.1.18), encoded by fmo:C4N19_02990.

fatty acid beta-oxidation II (peroxisome)
- Hexanoyl-CoA + O2 => (2E)-Hexenoyl-CoA + H2O2 in the cytosol. Acyl-Coa Oxidase (EC 1.3.3.6), encoded by ctc:CTC_01387 or fva:FV113G1_26840 or cazo:G3A45_00360 or fnu:FN1424.

Chloroalkane and chloroalkene degradation
- Ethyne + H2O + ATP + H+ + Reducedferredoxin <=> Ethylene + ADP + Phosphate + Oxidizedferredoxin in the cytosol. Reduced Ferredoxin:Acetylene Oxidoreductase (Atp-Hydrolysing) (EC 1.18.6.1), encoded by fhw:RN87_10125 or dwd:DSCW_30950 or fnt:HMPREF0405_00340 or geo:Geob_2467.
- cis-3-Chloro-2-propene-1-ol + NAD <=> cis-3-Chloroallyl aldehyde + NADH + H+ in the cytosol. cis-3-Chloro-2-propene-1-ol:NAD+ oxidoreductase (EC 1.1.1.1), encoded by fva:FV113G1_03390 or dor:Desor_1168.

S-methyl-5'-thioadenosine degradation III
- H2O + H+ + 5-Methylthioadenosine <=> 5'-Deoxy-5'-methylthioinosine + NH3 in the cytosol. S-Methyl-5'-Thioadenosine Amidohydrolase (EC 3.5.4.31), encoded by mmil:sm9_0006 or barc:AOA65_0527 or roa:Pd630_LPD02146 or acit:HPK19_24120 or crs:FQB35_05575 or cbol:CGC65_11185.

Caprolactam degradation
- N-Cyclohexylformamide + H+ <=> Cyclohexyl isocyanide + H2O in the cytosol. N-cyclohexylformamide hydro-lyase (EC 4.2.1.103), encoded by suls:Sdiek1_0805.
- 2-Oxepanone + H2O => 6-Hydroxyhexanoate + H+ in the cytosol. epsilon-Caprolactone lactonohydrolase (EC 3.1.1.-, 3.1.1.17), encoded by lmoi:VV02_08280 or lmoi:VV02_16325.

Biosynthesis of type II polyketide products
- Plicamycin => 4'-keto-mithramycin + 2 H+ in the cytosol. R09354, encoded by ag:CAK50787.

glycerol degradation V
- Phosphoenolpyruvate + Glycerone => Pyruvate + Glycerone-phosphate in the cytosol. Phosphoenolpyruvate:glycerone phosphotransferase (EC 2.7.1.121), encoded by fva:FV113G1_31370 or ful:C4N20_15315 or plap:EAO79_14435 or lne:FZC33_06400 or sen:SACE_6246 or fva:FV113G1_19750 or ful:C4N20_15310 or fva:FV113G1_19760 or fva:FV113G1_14080.

D-Alanine metabolism
- L-Alanine <=> D-Alanine in the cytosol. ALAR (EC 5.1.1.1), encoded by vir:X953_14745 or fva:FV113G1_06910 or fva:FV113G1_20700.
- ATP + 2 D-Alanine => ADP + Phosphate + H+ + Ala-Ala in the cytosol. ALAALAr (EC 6.3.2.4), encoded by fva:FV113G1_34990 or elm:ELI_4118.

Fatty acid elongation
- Acetyl-CoA + Butyryl-CoA <=> 3-Oxohexanoyl-CoA + CoA in the cytosol. Acetyl-Coa C-Acyltransferase, Putative / 3-Ketoacyl-Coa Thiolase, Putative (EC 2.3.1.16, 2.3.1.9), encoded by fva:FV113G1_11850 or ful:C4N20_16090 or ful:C4N20_11775 or fva:FV113G1_21610.

Aminoacyl-tRNA biosynthesis
- Glu-tRNA(Gln) + H2O + ATP + L-Glutamine <=> Gln-tRNA(Gln) + ADP + Phosphate + L-Glutamate + H+ in the cytosol. Glu-Trna(Gln):L-Glutamine Amido-Ligase(Adp-Forming) (EC 6.3.5.7), encoded by ful:C4N20_10785 or fva:FV113G1_25730 or fva:FV113G1_25740.
- Asn-tRNA(Asn) + ADP + Phosphate + L-Glutamate + 2 H+ <=> Asp-tRNA(Asn) + H2O + ATP + L-Glutamine in the cytosol. Asp-tRNA(Asn):L-glutamine amido-ligase (ADP-forming) (EC 6.3.5.6), encoded by ful:C4N20_10785 or fva:FV113G1_25730 or fva:FV113G1_25740.

Biosynthesis of unsaturated fatty acids
- 3-Oxostearoyl-CoA + NADPH + H+ <=> 3-Hydroxystearoyl-CoA + NADP in the cytosol. rxn07573 (EC 1.1.1.-), encoded by dwd:DSCW_59070 or fva:FV113G1_21600.

trehalose degradation I (low osmolarity)
- H2O + Trehalose 6-phosphate <=> beta-D-Glucose + beta-D-Glucose 6-phosphate in the cytosol. R06113 (EC 3.2.1.122, 3.2.1.93), encoded by fva:FV113G1_03940 or ful:C4N20_08455.

Butirosin and neomycin biosynthesis
- NADPH + FMN + H+ <=> NADP + FMNH2 in the cytosol. FMN reductase (EC 1.5.1.-, 1.5.1.29, 1.5.1.38), encoded by lao:AOX59_16365 or dho:Dia5BBH33_16730 or slx:SLAV_10300 or fpr:FP2_26480 or shv:AAT16_09605 or suu:M013TW_0362.
- NAD + FMNH2 <=> NADH + FMN + H+ in the cytosol. FMNH2:NAD+ oxidoreductase (EC 1.5.1.-, 1.5.1.29, 1.5.1.39), encoded by dho:Dia5BBH33_16730 or fpr:FP2_26480.

N-Glycan biosynthesis
- GDP-mannose + Dolichyl phosphate + H+ <=> Dolichyl phosphate D-mannose + GDP in the cytosol. GDPmannose:dolichyl-phosphate O-beta-D-mannosyltransferase (EC 2.4.1.83), encoded by thv:ADU37_CDS21580 or pjd:Pjdr2_5488.
- UDP-glucose + H+ + Dolichyl phosphate <=> Dolichyl beta-D-glucosyl phosphate + UDP in the cytosol. Dolichyl-phosphate beta-glucosyltransferase (EC 2.4.1.117), encoded by fgi:OP10G_0829.

Ascorbate and aldarate metabolism
- L-Galactose + NAD <=> L-Galactono-1,4-lactone + NADH + H+ in the cytosol. L-Galactose:Nad+ 1-Oxidoreductase (EC 1.1.1.122, 1.1.1.316), encoded by bcz:BCE33L3116.
- L-Ascorbate + Protein N-pros-phosphohistidine <=> L-Ascorbate 6-phosphate + Protein histidine in the cytosol. rxn07486 (EC 2.7.1.69), encoded by fva:FV113G1_02290 or fva:FV113G1_02310 or pih:UB51_09680 or dpm:FNV33_02195 or fva:FV113G1_02300 or sga:GALLO_2114 or bip:Bint_0481 or bcir:C2I06_15950.

Limonene and pinene degradation
- (4S,7R)-4-Isopropenyl-7-methyl-2-oxo-oxepanone + H2O => (3S)-6-Hydroxy-3-isopropenyl-heptanoate + H+ in the cytosol. 4-isopropenyl-7-methyloxepan-2-one lactonohydrolase (EC 3.1.1.83), encoded by lmoi:VV02_08280 or lmoi:VV02_16325.
- Perillyl alcohol + NAD <=> Perillaldehyde + NADH + H+ in the cytosol. Perillyl-alcohol:NAD+ oxidoreductase (EC 1.1.1.144), encoded by ag:AAC25032.

Geraniol degradation
- 3-Hydroxy-3-(4-methylpent-3-en-1-yl)glutaryl-CoA <=> 7-Methyl-3-oxo-6-octenoyl-CoA + Acetate in the cytosol. 3-Hydroxy-3-(4-Methylpent-3-En-1-Yl)Glutaryl-Coa Acetate-Lyase (7-Methyl-3-Oxooct-6-Enoyl-Coa-Forming) (EC 4.1.3.26, 4.1.3.4), encoded by fva:FV113G1_27550.

Synthesis and degradation of ketone bodies
- HMG-CoA => Acetyl-CoA + Acetoacetate in the cytosol. Hydroxymethylglutaryl Coenzyme A Lyase (EC 4.1.3.4), encoded by fva:FV113G1_27550.
- Acetoacetate + Succinyl-CoA <=> Succinate + Acetoacetyl-CoA in the cytosol. Succinyl-Coa:Acetoacetate Coa-Transferase (EC 2.8.3.5), encoded by bfv:C628_06315.

Naphthalene degradation
- (2-Naphthyl)methanol + NAD <=> 2-Naphthaldehyde + NADH + H+ in the cytosol. Alcohol:Nad+ Oxidoreductase (EC 1.1.1.1), encoded by fva:FV113G1_03390 or dor:Desor_1168.
- 1-Naphthalenemethanol + NAD <=> 1-Naphthaldehyde + NADH + H+ in the cytosol. 1-Hydroxymethylnaphthalene:Nad+ Oxidoreductase (EC 1.1.1.1), encoded by fva:FV113G1_03390 or dor:Desor_1168.

Tyrosine metabolism
- 3,4-Dihydroxymandelaldehyde + NADH + H+ <=> 3,4-Dihydroxyphenylethyleneglycol + NAD in the cytosol. 3,4-Dihydroxyphenylglycolaldehyde Reductase (EC 1.1.1.1), encoded by fva:FV113G1_03390 or dor:Desor_1168.
- H2O + L-Tyrosine => Phenol + NH3 + Pyruvate in the cytosol. L-Tyrosine Phenol-Lyase (Deaminating; Pyruvate-Forming) (EC 4.1.99.2), encoded by fva:FV113G1_10500.

Phenylpropanoid biosynthesis
- 5-Hydroxyferuloyl-CoA + S-Adenosyl-L-methionine <=> Sinapoyl-CoA + S-Adenosyl-homocysteine + H+ in the cytosol. S-Adenosyl-L-Methionine:Caffeoyl-Coa 3-O-Methyltransferase (EC 2.1.1.104), encoded by fnu:FN0314.
- beta-D-Glucosyl-2-coumarinate + H2O <=> 2-Coumarinate + beta-D-Glucose in the cytosol. Beta-D-Glucosyl-2-Coumarinate Glucohydrolase (EC 3.2.1.21), encoded by now:GBF35_11770.

molybdenum cofactor biosynthesis
- Molybdopterin + ATP <=> 5'-O-{[({[(5aR,8R,9aR)-2-amino-4-oxo-6-sulfanyl-7-sulfido-3,5,5a,8,9a,10-hexahydro-4H-pyrano[3,2-g]pteridin-8-yl]methoxy}phosphinato)oxy]phosphinato}adenosine + PPi in the cytosol. ATP:molybdopterin adenylyltransferase (EC 2.7.7.75), encoded by carg:RSJ17_17235 or fva:FV113G1_20830.
- Molybdate + H+ + 5'-O-{[({[(5aR,8R,9aR)-2-amino-4-oxo-6-sulfanyl-7-sulfido-3,5,5a,8,9a,10-hexahydro-4H-pyrano[3,2-g]pteridin-8-yl]methoxy}phosphinato)oxy]phosphinato}adenosine <=> Mo-molybdopterin + H2O + AMP in the cytosol. Adenylyl-Molybdopterin:Molybdate Molybdate Transferase (Amp-Forming) (EC 2.10.1.1), encoded by aai:AARI_04680 or iva:Isova_2221.

Carbon fixation pathways in prokaryotes
- NADP + Propionyl-CoA <=> NADPH + H+ + Acrylyl-CoA in the cytosol. Propanoyl-Coa:Nadp+ 2-Oxidoreductase, Nucleus (EC 1.3.1.-, 1.3.1.84), encoded by ipo:Ilyop_2502.
- L-Malate + Succinyl-CoA <=> Malyl-CoA + Succinate in the cytosol. Succinyl-Coa:Malate Coa-Transferase (EC 2.8.3.-, 2.8.3.22), encoded by cau:Caur_0178.

Steroid degradation
- 3-HSA + O2 + FMNH2 => 3,4-Dihydroxy-9,10-secoandrosta-1,3,5(10)-triene-9,17-dione + H2O + FMN in the cytosol. 3-Hydroxy-9,10-Secoandrosta-1,3,5(10)-Triene-9,17-Dione,Fmnh2:Oxygen Oxidoreductase (EC 1.14.14.12), encoded by scb:SCAB_14791.

ribose phosphorylation
- Ribose <=> beta-D-Ribofuranose in the cytosol. D-Ribose Pyranase (EC 5.-.-.-, 5.4.99.-, 5.4.99.62), encoded by ful:C4N20_12610.

acetyl-CoA fermentation to butanoate II
- 3-Hydroxybutanoyl-CoA + NADP <=> NADPH + H+ + Acetoacetyl-CoA in the cytosol. (S)-3-Hydroxybutanoyl-CoA:NADP+ oxidoreductase (EC 1.1.1.157, 1.1.1.36), encoded by fva:FV113G1_31100 or fva:FV113G1_11870.

dTDP-3-acetamido-alpha-D-fucose biosynthesis
- dTDP-4-oxo-6-deoxy-D-glucose <=> TDP-3-keto-6-deoxy--alphaD-galactose in the cytosol. Dtdp-4-Dehydro-6-Deoxy-Alpha-D-Glucopyranose:Dtdp-3-Dehydro-6-Deoxy-Alpha-D-Galactopyranose Isomerase (EC 5.3.2.3), encoded by ag:AAS55720.
- dTDP-3-amino-3,6-dideoxy-alpha-D-galactopyranose + 2-Oxoglutarate <=> TDP-3-keto-6-deoxy--alphaD-galactose + L-Glutamate in the cytosol. Dtdp-3-Amino-3,6-Dideoxy-Alpha-D-Galactopyranose:2-Oxoglutarate Aminotransferase (EC 2.6.1.90), encoded by ag:AAS55722.

Biosynthesis of ansamycins
- Aminofructose 6-phosphate + ribose-5-phosphate <=> Iminoerythrose 4-phosphate + Sedoheptulose7-phosphate in the cytosol. 1-deoxy-1-imino-D-erythrose 4-phosphate synthase (EC 2.2.1.1), encoded by fva:FV113G1_02530 or fva:FV113G1_02540 or apv:Apar_0129.

Penicillin and cephalosporin biosynthesis
- Cephalosporin C + H2O <=> Deacetylcephalosporin C + Acetate + H+ in the cytosol. Cephalosporin-C acetylhdrolase (EC 3.1.1.41), encoded by ful:C4N20_05240.

Valine, leucine and isoleucine biosynthesis
- Pyruvate + H+ + 2-Oxobutyrate <=> CO2 + 2-Aceto-2-hydroxybutanoate in the cytosol. Acetolactate Synthase (EC 2.2.1.6), encoded by rub:GBA63_11955 or bfg:BF638R_2594.
- 2 Pyruvate + H+ => CO2 + (2S)-2-hydroxy-2-methyl-3-oxobutanoate in the cytosol. (S)-2-acetolactate pyruvate-lyase (carboxylating) (EC 2.2.1.6, 4.1.3.18), encoded by rub:GBA63_11955 or bfg:BF638R_2594.

Kdo transfer to lipid IVA III (Chlamydia)
- CMP-KDO + kdo2-lipid iva <=> Kdo3-lipid IVA + CMP + H+ in the cytosol. Cmp-3-Deoxy-D-Manno-Oct-2-Ulosonate:(Kdo)2-Lipid Iva 3-Deoxy-D-Manno-Oct-2-Ulosonate Transferase [(2->8) Glycosidic Bond-Forming] (EC 2.4.99.14), encoded by hhl:Halha_2401 or metg:HT051_13350 or hor:Hore_18890 or frf:LO80_08285.

Xylene degradation
- NAD + CoA + Propanal <=> NADH + H+ + Propionyl-CoA in the cytosol. Propanal:Nad+ Oxidoreductase (Coa-Acylating) (EC 1.2.1.-, 1.2.1.87), encoded by ful:C4N20_01445.

Chlorocyclohexane and chlorobenzene degradation
- Chloroacetic acid + H2O <=> Cl- + H+ + Glycolate in the cytosol. Chloroacetic acid halidohydrolase (EC 3.8.1.2, 3.8.1.3), encoded by ful:C4N20_15000.

beta-Alanine metabolism
- H+ + Malonyl-CoA => CO2 + Acetyl-CoA in the cytosol. Malonyl-CoA Decarboxylase (EC 4.1.1.9), encoded by sme:SMa0151.

Glycosphingolipid biosynthesis - ganglio series
- GM2 + H2O <=> N-Acetyl-beta-D-galactosamine + GM3 in the cytosol. N-Acetyl-D-galactosaminyl-(N-acetylneuraminyl)-D-galactosyl-D- glucosylceramide N-acetylhexosaminohydrolase (EC 3.2.1.52), encoded by gdj:Gdia_1396.

Lipoic acid metabolism
- Apoprotein + Octanoyl-ACP <=> Protein N6-(octanoyl)lysine + H+ + ACP in the cytosol. octanoyl-[acp]:protein N6-octanoyltransferase (EC 2.3.1.181), encoded by bdo:EL88_08185.

Ether lipid metabolism
- Plasmenylethanolamine + H2O <=> 2-Acyl-1-(1-alkenyl)-sn-glycero-3-phosphate + H+ + Aminoethanol in the cytosol. R07385 (EC 3.1.4.4), encoded by hte:Hydth_1805.

pyruvate fermentation to acetate and lactate I
- NAD + CoA + Pyruvate <=> NADH + CO2 + Acetyl-CoA in the cytosol. Pyruvate Dehydrogenase (EC 1.2.1.-, 1.2.1.M10, 1.2.4.1), encoded by rig:AOQ88_00325.

superpathway of cytosolic glycolysis (plants), pyruvate dehydrogenase and TCA cycle
- NAD + CoA + 2-Oxoglutarate <=> NADH + CO2 + Succinyl-CoA in the cytosol. 2-Oxoglutarate dehydrogenase complex (EC 1.2.1.M9, 1.2.4.2, 1.8.1.4), encoded by rig:AOQ88_00325.

glycolate degradation II
- H+ + 6 Glycolate => 4 H2O + 2 CO2 + Acetate + 2 Succinate in the cytosol. RXN-1744, no gene assigned.

iron reduction and absorption
- 2 Fe2+ [extracellular] => 2 Fe2+ [cytosol]. RXN-9458.ce, no gene assigned.

thiazole biosynthesis III (eukaryotes)
- 2-carboxylate-4-methyl-5-beta-(ethyl adenosine 5-diphosphate) thiazole + H2O => CO2 + AMP + H+ + 4-Methyl-5--2-phosphoethyl-thiazole in the cytosol. Rxnqt-4301.C, no gene assigned.

thiazole component of thiamine diphosphate biosynthesis IV
- NAD + Glycine + H2S => 3 H2O + H+ + Nicotinamide + 2-carboxylate-4-methyl-5-beta-(ethyl adenosine 5-diphosphate) thiazole in the cytosol. rxn45535_c (EC 2.4.2.59), no gene assigned.